Pathway: Fructose and mannose metabolism - Bartonella sp. JB15
KEGG pathway bart00051
Organism: Bartonella sp. JB15 (Prokaryotes > Bacteria > Alphaproteobacteria > Bartonella)
The steps and any description are KEGG's general ones. This genome's genes are matched to them by orthology.
Class: Metabolism > Carbohydrate metabolism

Reactions:
* D-Fructose 1,6-bisphosphate => D-Fructose 6-phosphate. D-Fructose 1,6-bisphosphate + H2O <=> D-Fructose 6-phosphate + Orthophosphate (R00762, EC 3.1.3.11). Catalysed by fructose-1,6-bisphosphatase II / sedoheptulose-1,7-bisphosphatase: BJB15x_005090.
* D-Fructose 1,6-bisphosphate <=> D-Glyceraldehyde 3-phosphate. D-Fructose 1,6-bisphosphate <=> Glycerone phosphate + D-Glyceraldehyde 3-phosphate (R01068, EC 4.1.2.13). Catalysed by fructose-bisphosphate aldolase, class I: BJB15x_010990.
* D-Glyceraldehyde 3-phosphate <=> Glycerone phosphate (R01015, EC 5.3.1.1). Catalysed by triosephosphate isomerase (TIM): BJB15x_004300.
* D-Fructose 1-phosphate <=> Glycerone phosphate + D-Glyceraldehyde (R02568, EC 4.1.2.13). Catalysed by fructose-bisphosphate aldolase, class I: BJB15x_010990.
